A KEGG organism pathway
Organism: Anseongella ginsenosidimutans (Prokaryotes > Bacteria > Bacteroidota > Anseongella) (part 2 of 6)
Derived from the reference map by orthology, which does not show that the pathway is active here.

## Reaction sequence 11
(3) 6-Amino-6-deoxyfutalosine <=> Futalosine. 6-Amino-6-deoxyfutalosine + H2O <=> Futalosine + Ammonia (R10695, EC 3.5.4.40). Catalysed by aminodeoxyfutalosine deaminase: FRZ59_00835.
(4) Futalosine <=> Dehypoxanthine futalosine. Futalosine + H2O <=> Dehypoxanthine futalosine + Hypoxanthine (R08587, EC 3.2.2.26). Catalysed by futalosine hydrolase: mqnB (FRZ59_03595).
(5) Dehypoxanthine futalosine <=> Cyclic dehypoxanthine futalosine. Dehypoxanthine futalosine + S-Adenosyl-L-methionine <=> Cyclic dehypoxanthine futalosine + 5'-Deoxyadenosine + L-Methionine (R08588, EC 1.21.98.1). Catalysed by cyclic dehypoxanthinyl futalosine synthase: FRZ59_16145.
(6) Cyclic dehypoxanthine futalosine <=> 1,4-Dihydroxy-6-naphthoate. Cyclic dehypoxanthine futalosine <=> 1,4-Dihydroxy-6-naphthoate + Glycerone (R08589, EC 4.1.99.29). Catalysed by 5,8-dihydroxy-2-naphthoate synthase: FRZ59_03590.

## Reaction sequence 12
(1) IMP <=> Xanthosine 5'-phosphate. IMP + NAD+ + H2O <=> Xanthosine 5'-phosphate + NADH + H+ (R01130, EC 1.1.1.205). Catalysed by IMP dehydrogenase: guaB (FRZ59_13790).
(2) Xanthosine 5'-phosphate <=> GMP. ATP + Xanthosine 5'-phosphate + Ammonia <=> AMP + Diphosphate + GMP (R01230, EC 6.3.5.2). Catalysed by GMP synthase (glutamine-hydrolysing): guaA (FRZ59_10470). Alternatively: ATP + Xanthosine 5'-phosphate + L-Glutamine + H2O <=> AMP + Diphosphate + GMP + L-Glutamate (R01231, EC 6.3.5.2). Catalysed by GMP synthase (glutamine-hydrolysing): guaA.
(3) GMP <=> GDP. ATP + GMP <=> ADP + GDP (R00332, EC 2.7.4.8). Catalysed by guanylate kinase: FRZ59_06615.
(4) GDP <=> GTP. ATP + GDP <=> ADP + GTP (R00330, EC 2.7.4.6). Catalysed by nucleoside-diphosphate kinase: FRZ59_18270.

## Reaction sequence 13
(1) D-Fructose 6-phosphate + D-Glyceraldehyde 3-phosphate <=> D-Erythrose 4-phosphate + D-Xylulose 5-phosphate (R01067, EC 2.2.1.1). Catalysed by transketolase: FRZ59_00705, FRZ59_00710.
(2) D-Erythrose 4-phosphate + D-Fructose 6-phosphate <=> Sedoheptulose 7-phosphate + D-Glyceraldehyde 3-phosphate. Sedoheptulose 7-phosphate + D-Glyceraldehyde 3-phosphate <=> D-Erythrose 4-phosphate + D-Fructose 6-phosphate (R08575, EC 2.2.1.2). Catalysed by transaldolase: fsa (FRZ59_16000).
(3) Sedoheptulose 7-phosphate + D-Glyceraldehyde 3-phosphate <=> D-Ribose 5-phosphate + D-Xylulose 5-phosphate (R01641, EC 2.2.1.1). Catalysed by transketolase: FRZ59_00705, FRZ59_00710.
(4) D-Xylulose 5-phosphate <=> D-Ribulose 5-phosphate. D-Ribulose 5-phosphate <=> D-Xylulose 5-phosphate (R01529, EC 5.1.3.1). Catalysed by ribulose-phosphate 3-epimerase: FRZ59_14930.
(5) D-Ribulose 5-phosphate <=> D-Ribose 5-phosphate. D-Ribose 5-phosphate <=> D-Ribulose 5-phosphate (R01056, EC 5.3.1.6). Catalysed by ribose 5-phosphate isomerase B: rpiB (FRZ59_07365).

## Reaction sequence 14
(1) Pantothenate <=> D-4'-Phosphopantothenate. ATP + Pantothenate <=> ADP + D-4'-Phosphopantothenate (R03018, EC 2.7.1.33). Catalysed by type III pantothenate kinase: FRZ59_06965.
(2) D-4'-Phosphopantothenate <=> (R)-4'-Phosphopantothenoyl-L-cysteine. CTP + D-4'-Phosphopantothenate + L-Cysteine <=> CMP + Diphosphate + (R)-4'-Phosphopantothenoyl-L-cysteine (R04231, EC 6.3.2.5). Catalysed by phosphopantothenoylcysteine decarboxylase / phosphopantothenate---cysteine ligase: coaBC (FRZ59_17885).
(3) (R)-4'-Phosphopantothenoyl-L-cysteine <=> Pantetheine 4'-phosphate. (R)-4'-Phosphopantothenoyl-L-cysteine <=> Pantetheine 4'-phosphate + CO2 (R03269, EC 4.1.1.36). Catalysed by phosphopantothenoylcysteine decarboxylase / phosphopantothenate---cysteine ligase: coaBC.
(4) Pantetheine 4'-phosphate <=> Dephospho-CoA. ATP + Pantetheine 4'-phosphate <=> Diphosphate + Dephospho-CoA (R03035, EC 2.7.7.3). Catalysed by pantetheine-phosphate adenylyltransferase: coaD (FRZ59_12680).
(5) Dephospho-CoA <=> CoA. ATP + Dephospho-CoA <=> ADP + CoA (R00130, EC 2.7.1.24). Catalysed by dephospho-CoA kinase: FRZ59_13115.

## Reaction sequence 15
(1) Pimeloyl-[acyl-carrier protein] <=> 8-Amino-7-oxononanoate. Pimeloyl-[acyl-carrier protein] + L-Alanine <=> 8-Amino-7-oxononanoate + Acyl-carrier protein + CO2 (R10124, EC 2.3.1.47). Catalysed by 8-amino-7-oxononanoate synthase: FRZ59_03135, FRZ59_11815.
(2) New starting compound: Pimeloyl-CoA <=> 8-Amino-7-oxononanoate. Pimeloyl-CoA + L-Alanine <=> 8-Amino-7-oxononanoate + CoA + CO2 (R03210, EC 2.3.1.47). Catalysed by 8-amino-7-oxononanoate synthase: FRZ59_03135, FRZ59_11815.
(3) 8-Amino-7-oxononanoate <=> 7,8-Diaminononanoate. S-Adenosyl-L-methionine + 8-Amino-7-oxononanoate <=> S-Adenosyl-4-methylthio-2-oxobutanoate + 7,8-Diaminononanoate (R03231, EC 2.6.1.62). Catalysed by adenosylmethionine---8-amino-7-oxononanoate aminotransferase: bioA (FRZ59_11640).
(4) 7,8-Diaminononanoate <=> Dethiobiotin. ATP + 7,8-Diaminononanoate + CO2 <=> ADP + Orthophosphate + Dethiobiotin (R03182, EC 6.3.3.3). Catalysed by dethiobiotin synthetase: bioD (FRZ59_11810).
(5) Dethiobiotin <=> Biotin. Dethiobiotin + Sulfur donor + 2 S-Adenosyl-L-methionine + 2 e- + 2 H+ <=> Biotin + 2 L-Methionine + 2 5'-Deoxyadenosine (R01078, EC 2.8.1.6). Catalysed by biotin synthase: bioB (FRZ59_15845).

## Reaction sequence 16
(1) D-Galacturonate <=> D-Tagaturonate (R01983, EC 5.3.1.12). Catalysed by glucuronate isomerase: uxaC (FRZ59_07810), uxaC (FRZ59_16475).
(2) D-Tagaturonate <=> D-Altronate. D-Altronate + NAD+ <=> D-Tagaturonate + NADH + H+ (R02555, EC 1.1.1.58). Catalysed by tagaturonate reductase: FRZ59_07815.
(3) D-Altronate <=> 2-Dehydro-3-deoxy-D-gluconate. D-Altronate <=> 2-Dehydro-3-deoxy-D-gluconate + H2O (R01540, EC 4.2.1.7). Catalysed by altronate hydrolase: FRZ59_07580.
(4) 2-Dehydro-3-deoxy-D-gluconate <=> 2-Dehydro-3-deoxy-6-phospho-D-gluconate. ATP + 2-Dehydro-3-deoxy-D-gluconate <=> ADP + 2-Dehydro-3-deoxy-6-phospho-D-gluconate (R01541, EC 2.7.1.45). Catalysed by 2-dehydro-3-deoxygluconokinase: FRZ59_07805.
(5) 2-Dehydro-3-deoxy-6-phospho-D-gluconate <=> Pyruvate + D-Glyceraldehyde 3-phosphate. 2-Dehydro-3-deoxy-6-phospho-D-gluconate <=> D-Glyceraldehyde 3-phosphate + Pyruvate (R05605, EC 4.1.2.14). Catalysed by 2-dehydro-3-deoxyphosphogluconate aldolase / (4S)-4-hydroxy-2-oxoglutarate aldolase: FRZ59_07800.

## Reaction sequence 17
(1) D-Fructose 6-phosphate <=> D-Mannose 6-phosphate. D-Mannose 6-phosphate <=> D-Fructose 6-phosphate (R00772, EC 5.3.1.8). Catalysed by mannose-6-phosphate isomerase: FRZ59_11765; glucose/mannose-6-phosphate isomerase: FRZ59_07000.
(2) D-Mannose 6-phosphate <=> D-Mannose 1-phosphate (R01818, EC 5.4.2.8). Catalysed by phosphomannomutase: glmM (FRZ59_13130).
(3) D-Mannose 1-phosphate <=> GDP-mannose. GTP + D-Mannose 1-phosphate <=> Diphosphate + GDP-mannose (R00885, EC 2.7.7.13). Catalysed by mannose-1-phosphate guanylyltransferase: FRZ59_13575.
(4) GDP-mannose <=> GDP-4-dehydro-6-deoxy-D-mannose. GDP-mannose <=> GDP-4-dehydro-6-deoxy-D-mannose + H2O (R00888, EC 4.2.1.47). Catalysed by GDPmannose 4,6-dehydratase: gmd (FRZ59_07005).
(5) GDP-4-dehydro-6-deoxy-D-mannose <=> GDP-4-amino-4,6-dideoxy-alpha-D-mannose. GDP-4-amino-4,6-dideoxy-alpha-D-mannose + 2-Oxoglutarate <=> GDP-4-dehydro-6-deoxy-D-mannose + L-Glutamate (R10460, EC 2.6.1.102). Catalysed by perosamine synthetase: FRZ59_07145, FRZ59_07510.

## Reaction sequence 18
(1) L-Methionine <=> S-Adenosyl-L-methionine. Orthophosphate + Diphosphate + S-Adenosyl-L-methionine <=> ATP + L-Methionine + H2O (R00177, EC 2.5.1.6). Catalysed by S-adenosylmethionine synthetase: FRZ59_04550.
(2) S-Adenosyl-L-methionine <=> S-Adenosyl-L-homocysteine. S-Adenosyl-L-methionine + DNA cytosine <=> S-Adenosyl-L-homocysteine + 5-Methylcytosine in DNA (R04858, EC 2.1.1.37). Catalysed by DNA (cytosine-5)-methyltransferase 1: FRZ59_03750.
(3) S-Adenosyl-L-homocysteine <=> L-Homocysteine. S-Adenosyl-L-homocysteine + H2O <=> Adenosine + L-Homocysteine (R00192, EC 3.13.2.1). Catalysed by adenosylhomocysteinase: FRZ59_00110.
(4) L-Serine + L-Homocysteine <=> L-Cystathionine. L-Serine + L-Homocysteine <=> L-Cystathionine + H2O (R01290, EC 4.2.1.22). Catalysed by cystathionine beta-synthase: FRZ59_11415.

## Reaction sequence 19
(1) IMP <=> N6-(1,2-Dicarboxyethyl)-AMP. GTP + IMP + L-Aspartate <=> GDP + Orthophosphate + N6-(1,2-Dicarboxyethyl)-AMP (R01135, EC 6.3.4.4). Catalysed by adenylosuccinate synthase: FRZ59_13640.
(2) N6-(1,2-Dicarboxyethyl)-AMP <=> AMP. N6-(1,2-Dicarboxyethyl)-AMP <=> Fumarate + AMP (R01083, EC 4.3.2.2). Catalysed by adenylosuccinate lyase: purB.
(3) AMP <=> ADP. ATP + AMP <=> 2 ADP (R00127, EC 2.7.4.3). Catalysed by adenylate kinase: FRZ59_16470.
(4) ADP <=> ATP. ATP + NDP <=> ADP + Nucleoside triphosphate (R00331, EC 2.7.4.6). Catalysed by nucleoside-diphosphate kinase: FRZ59_18270.

## Reaction sequence 20
(1) D-Ribulose 5-phosphate <=> D-Arabinose 5-phosphate. D-Arabinose 5-phosphate <=> D-Ribulose 5-phosphate (R01530, EC 5.3.1.13). Catalysed by arabinose-5-phosphate isomerase: FRZ59_13570.
(2) D-Arabinose 5-phosphate <=> 3-Deoxy-D-manno-octulosonate 8-phosphate. 3-Deoxy-D-manno-octulosonate 8-phosphate + Orthophosphate <=> Phosphoenolpyruvate + D-Arabinose 5-phosphate + H2O (R03254, EC 2.5.1.55). Catalysed by 2-dehydro-3-deoxyphosphooctonate aldolase (KDO 8-P synthase): FRZ59_13560.
(3) 3-Deoxy-D-manno-octulosonate 8-phosphate <=> 3-Deoxy-D-manno-octulosonate. 3-Deoxy-D-manno-octulosonate 8-phosphate + H2O <=> 3-Deoxy-D-manno-octulosonate + Orthophosphate (R03350, EC 3.1.3.45). Catalysed by 3-deoxy-D-manno-octulosonate 8-phosphate phosphatase (KDO 8-P phosphatase): FRZ59_10450.
(4) 3-Deoxy-D-manno-octulosonate <=> CMP-3-deoxy-D-manno-octulosonate. CTP + 3-Deoxy-D-manno-octulosonate <=> Diphosphate + CMP-3-deoxy-D-manno-octulosonate (R03351, EC 2.7.7.38). Catalysed by 3-deoxy-manno-octulosonate cytidylyltransferase (CMP-KDO synthetase): kdsB (FRZ59_10650).

## Reaction sequence 21
(1) Pyruvate <=> (R)-2-Methylmalate. Acetyl-CoA + Pyruvate + H2O <=> (R)-2-Methylmalate + CoA (R07399, EC 2.3.3.21). Catalysed by (R)-citramalate synthase: FRZ59_11575.
(2) (R)-2-Methylmalate <=> 2-Methylmaleate. (R)-2-Methylmalate <=> 2-Methylmaleate + H2O (R03896, EC 4.2.1.35). Catalysed by 3-isopropylmalate/(R)-2-methylmalate dehydratase large subunit: leuC (FRZ59_11565); 3-isopropylmalate/(R)-2-methylmalate dehydratase small subunit: leuD (FRZ59_11570), leuD (FRZ59_13855).
(3) 2-Methylmaleate <=> D-erythro-3-Methylmalate. 2-Methylmaleate + H2O <=> D-erythro-3-Methylmalate (R03898, EC 4.2.1.35). Catalysed by 3-isopropylmalate/(R)-2-methylmalate dehydratase large subunit: leuC; 3-isopropylmalate/(R)-2-methylmalate dehydratase small subunit: leuD.
(4) D-erythro-3-Methylmalate <=> 2-Oxobutanoate. 2-Oxobutanoate + CO2 + NADH + H+ <=> D-erythro-3-Methylmalate + NAD+ (R00994, EC 1.1.1.85). Catalysed by 3-isopropylmalate dehydrogenase: leuB (FRZ59_11580).

## Reaction sequence 22
(1) Glycine + Lipoylprotein <=> [Protein]-S8-aminomethyldihydrolipoyllysine + CO2 (R03425, EC 1.4.4.2). Catalysed by glycine cleavage system P protein (glycine dehydrogenase): gcvP (FRZ59_00095).
(2) [Protein]-S8-aminomethyldihydrolipoyllysine + Tetrahydrofolate <=> Dihydrolipoylprotein + 5,10-Methylenetetrahydrofolate + Ammonia (R04125, EC 2.1.2.10). Catalysed by glycine cleavage system T protein (aminomethyltransferase): gcvT (FRZ59_07620).
(3) Dihydrolipoylprotein <=> Lipoylprotein. Dihydrolipoylprotein + NAD+ <=> Lipoylprotein + NADH + H+ (R03815, EC 1.8.1.4). Catalysed by dihydrolipoyl dehydrogenase: lpdA.
(4) From the substrate of step 2: Glycine + Tetrahydrofolate <=> Ammonia + 5,10-Methylenetetrahydrofolate. Glycine + Tetrahydrofolate + NAD+ <=> 5,10-Methylenetetrahydrofolate + Ammonia + CO2 + NADH + H+ (R01221, EC 1.4.1.27). Catalysed by glycine cleavage system P protein (glycine dehydrogenase): gcvP; dihydrolipoyl dehydrogenase: lpdA; glycine cleavage system T protein (aminomethyltransferase): gcvT; glycine cleavage system H protein: gcvH (FRZ59_00740).

## Reaction sequence 23
(1) 3-Methyl-2-oxobutanoic acid + Acetyl-CoA <=> alpha-Isopropylmalate. alpha-Isopropylmalate + CoA <=> Acetyl-CoA + 3-Methyl-2-oxobutanoic acid + H2O (R01213, EC 2.3.3.13). Catalysed by 2-isopropylmalate synthase: FRZ59_13845.
(2) alpha-Isopropylmalate => (2R,3S)-3-Isopropylmalate. alpha-Isopropylmalate <=> 2-Isopropylmaleate + H2O (R03968, EC 4.2.1.33). Catalysed by 3-isopropylmalate/(R)-2-methylmalate dehydratase large subunit: leuC; 3-isopropylmalate/(R)-2-methylmalate dehydratase small subunit: leuD. Then: (2R,3S)-3-Isopropylmalate <=> 2-Isopropylmaleate + H2O (R04001, EC 4.2.1.33). Catalysed by 3-isopropylmalate/(R)-2-methylmalate dehydratase large subunit: leuC; 3-isopropylmalate/(R)-2-methylmalate dehydratase small subunit: leuD.
(3) (2R,3S)-3-Isopropylmalate <=> 4-Methyl-2-oxopentanoate. (2R,3S)-3-Isopropylmalate + NAD+ <=> (2S)-2-Isopropyl-3-oxosuccinate + NADH + H+ (R04426, EC 1.1.1.85). Catalysed by 3-isopropylmalate dehydrogenase: leuB. Then: 4-Methyl-2-oxopentanoate + CO2 <=> (2S)-2-Isopropyl-3-oxosuccinate (R01652). Non-enzymatic.

## Reaction sequence 24
(1) D-Glucose 1-phosphate <=> dTDP-glucose. dTTP + D-Glucose 1-phosphate <=> Diphosphate + dTDP-glucose (R02328, EC 2.7.7.24). Catalysed by glucose-1-phosphate thymidylyltransferase: rfbA (FRZ59_07020).
(2) dTDP-glucose <=> dTDP-4-oxo-6-deoxy-D-glucose. dTDP-glucose <=> dTDP-4-oxo-6-deoxy-D-glucose + H2O (R06513, EC 4.2.1.46). Catalysed by dTDP-glucose 4,6-dehydratase: rfbB (FRZ59_07015), FRZ59_18205.
(3) dTDP-4-oxo-6-deoxy-D-glucose <=> dTDP-4-dehydro-beta-L-rhamnose (R06514, EC 5.1.3.13). Catalysed by dTDP-4-dehydrorhamnose 3,5-epimerase: rfbC (FRZ59_02230).
(4) dTDP-4-dehydro-beta-L-rhamnose <=> dTDP-L-rhamnose. dTDP-L-rhamnose + NADP+ <=> dTDP-4-dehydro-beta-L-rhamnose + NADPH + H+ (R02777, EC 1.1.1.133). Catalysed by dTDP-4-dehydrorhamnose reductase: FRZ59_16820.

## Reaction sequence 25
(1) Octanoyl-[acp] <=> [Lipoyl-carrier protein E2]-N6-octanoyl-L-lysine. Octanoyl-[acp] + Lipoyl-carrier protein E2 <=> [Lipoyl-carrier protein E2]-N6-octanoyl-L-lysine + Acyl-carrier protein (R12427, EC 2.3.1.181). Catalysed by lipoyl(octanoyl) transferase: lipB (FRZ59_02365).
(2) [Lipoyl-carrier protein E2]-N6-octanoyl-L-lysine <=> Enzyme N6-(dihydrolipoyl)lysine. [Lipoyl-carrier protein E2]-N6-octanoyl-L-lysine + [Fe-S] cluster scaffold protein carrying a [4Fe-4S]2+ cluster + 2 S-Adenosyl-L-methionine + 2 Reduced [2Fe-2S] ferredoxin + 8 H+ <=> Enzyme N6-(dihydrolipoyl)lysine + [Fe-S] cluster scaffold protein + 2 Hydrogen sulfide + 4 Fe2+ + 2 L-Methionine + 2 5'-Deoxyadenosine + 2 Oxidized [2Fe-2S] ferredoxin (R12423, EC 2.8.1.8). Catalysed by lipoyl synthase: lipA (FRZ59_18295).
(3) From the substrate of step 1: Octanoyl-[acp] <=> [Glycine cleavage system H]-N6-octanoyl-L-lysine. Octanoyl-[acp] + Glycine cleavage system H <=> [Glycine cleavage system H]-N6-octanoyl-L-lysine + Acyl-carrier protein (R12428, EC 2.3.1.181). Catalysed by lipoyl(octanoyl) transferase: lipB.
(4) [Glycine cleavage system H]-N6-octanoyl-L-lysine <=> Dihydrolipoylprotein. [Glycine cleavage system H]-N6-octanoyl-L-lysine + [Fe-S] cluster scaffold protein carrying a [4Fe-4S]2+ cluster + 2 S-Adenosyl-L-methionine + 2 Reduced [2Fe-2S] ferredoxin + 8 H+ <=> Dihydrolipoylprotein + [Fe-S] cluster scaffold protein + 2 Hydrogen sulfide + 4 Fe2+ + 2 L-Methionine + 2 5'-Deoxyadenosine + 2 Oxidized [2Fe-2S] ferredoxin (R12424, EC 2.8.1.8). Catalysed by lipoyl synthase: lipA.

## Reaction sequence 26
(1) Dimethylallyl diphosphate + Isopentenyl diphosphate <=> Geranyl diphosphate. Dimethylallyl diphosphate + Isopentenyl diphosphate <=> Diphosphate + Geranyl diphosphate (R01658, EC 2.5.1.1). Catalysed by geranylgeranyl diphosphate synthase, type II: FRZ59_12905.
(2) Geranyl diphosphate + Isopentenyl diphosphate <=> trans,trans-Farnesyl diphosphate. Geranyl diphosphate + Isopentenyl diphosphate <=> Diphosphate + trans,trans-Farnesyl diphosphate (R02003, EC 2.5.1.10). Catalysed by geranylgeranyl diphosphate synthase, type II: FRZ59_12905.
(3) trans,trans-Farnesyl diphosphate + Isopentenyl diphosphate <=> Geranylgeranyl diphosphate. trans,trans-Farnesyl diphosphate + Isopentenyl diphosphate <=> Diphosphate + Geranylgeranyl diphosphate (R02061, EC 2.5.1.29). Catalysed by geranylgeranyl diphosphate synthase, type II: FRZ59_12905.

## Reaction sequence 27
(1) L-Proline <=> (S)-1-Pyrroline-5-carboxylate. L-Proline + Quinone <=> (S)-1-Pyrroline-5-carboxylate + Hydroquinone (R01253, EC 1.5.5.2). Catalysed by proline dehydrogenase: FRZ59_10090.
(2) (S)-1-Pyrroline-5-carboxylate <=> L-Glutamate 5-semialdehyde. L-Glutamate 5-semialdehyde <=> (S)-1-Pyrroline-5-carboxylate + H2O (R03314). Non-enzymatic.
(3) L-Glutamate 5-semialdehyde <=> L-Glutamate. L-Glutamate 5-semialdehyde + NADP+ + H2O <=> L-Glutamate + NADPH + H+ (R13148, EC 1.2.1.88). Catalysed by 1-pyrroline-5-carboxylate dehydrogenase: pruA (FRZ59_09885).

## Reaction sequence 28
(1) UDP-glucose <=> UDP-glucuronate. UDP-glucose + H2O + 2 NAD+ <=> UDP-glucuronate + 2 NADH + 2 H+ (R00286, EC 1.1.1.22). Catalysed by UDPglucose 6-dehydrogenase: FRZ59_14075, FRZ59_18210.
(2) UDP-glucuronate <=> UDP-D-galacturonate (R01385, EC 5.1.3.6). Catalysed by UDP-glucuronate 4-epimerase: FRZ59_00845.

## Reaction sequence 29 (genes listed for only part of it)
(1) GTP <=> Formamidopyrimidine nucleoside triphosphate. GTP + H2O <=> Formamidopyrimidine nucleoside triphosphate (R00428, EC 3.5.4.16). Catalysed by GTP cyclohydrolase IA: folE (FRZ59_03605).
(2) Formamidopyrimidine nucleoside triphosphate <=> 2,5-Diaminopyrimidine nucleoside triphosphate. Formamidopyrimidine nucleoside triphosphate + H2O <=> 2,5-Diaminopyrimidine nucleoside triphosphate + Formate (R05046, EC 3.5.4.16). Catalysed by GTP cyclohydrolase IA: folE.
(3) 2,5-Diaminopyrimidine nucleoside triphosphate <=> 2,5-Diamino-6-(5'-triphosphoryl-3',4'-trihydroxy-2'-oxopentyl)-amino-4-oxopyrimidine (R05048, EC 3.5.4.16). Catalysed by GTP cyclohydrolase IA: folE.
(4) 2,5-Diamino-6-(5'-triphosphoryl-3',4'-trihydroxy-2'-oxopentyl)-amino-4-oxopyrimidine <=> 7,8-Dihydroneopterin 3'-triphosphate. 7,8-Dihydroneopterin 3'-triphosphate + H2O <=> 2,5-Diamino-6-(5'-triphosphoryl-3',4'-trihydroxy-2'-oxopentyl)-amino-4-oxopyrimidine (R04639, EC 3.5.4.16). Catalysed by GTP cyclohydrolase IA: folE.
(5) 7,8-Dihydroneopterin 3'-triphosphate <=> Dihydroneopterin phosphate. Reaction R04638. No gene is listed for this step.
(6) Dihydroneopterin phosphate <=> 7,8-Dihydroneopterin. Reaction R04621. No gene is listed for this step.
(7) 7,8-Dihydroneopterin <=> 6-(Hydroxymethyl)-7,8-dihydropterin. 7,8-Dihydroneopterin <=> Glycolaldehyde + 6-(Hydroxymethyl)-7,8-dihydropterin (R03504, EC 4.1.2.25). Catalysed by 7,8-dihydroneopterin aldolase/epimerase/oxygenase: folB (FRZ59_13475).
(8) 6-(Hydroxymethyl)-7,8-dihydropterin <=> 6-Hydroxymethyl-7,8-dihydropterin diphosphate. ATP + 6-(Hydroxymethyl)-7,8-dihydropterin <=> AMP + 6-Hydroxymethyl-7,8-dihydropterin diphosphate (R03503, EC 2.7.6.3). Catalysed by 2-amino-4-hydroxy-6-hydroxymethyldihydropteridine diphosphokinase: folK (FRZ59_16085).
(9) From the product of step 7: 6-(Hydroxymethyl)-7,8-dihydropterin <=> Dihydropteroate. 6-(Hydroxymethyl)-7,8-dihydropterin + 4-Aminobenzoate <=> Dihydropteroate + H2O (R03066, EC 2.5.1.15). Catalysed by dihydropteroate synthase: folP (FRZ59_00125).
(10) From the product of step 8: 6-Hydroxymethyl-7,8-dihydropterin diphosphate <=> Dihydropteroate. 6-Hydroxymethyl-7,8-dihydropterin diphosphate + 4-Aminobenzoate <=> Diphosphate + Dihydropteroate (R03067, EC 2.5.1.15). Catalysed by dihydropteroate synthase: folP.
(11) Dihydropteroate <=> Dihydrofolate. ATP + Dihydropteroate + L-Glutamate <=> ADP + Orthophosphate + Dihydrofolate (R02237, EC 6.3.2.12, 6.3.2.17). Catalysed by dihydrofolate synthase / folylpolyglutamate synthase: FRZ59_10515.
(12) Dihydrofolate <=> Tetrahydrofolate. Tetrahydrofolate + NAD+ <=> Dihydrofolate + NADH + H+ (R00936, EC 1.5.1.3). Catalysed by dihydrofolate reductase: FRZ59_12725. Alternatively: Tetrahydrofolate + NADP+ <=> Dihydrofolate + NADPH + H+ (R00939, EC 1.5.1.3). Catalysed by dihydrofolate reductase: FRZ59_12725.

## Reaction sequence 30 (genes listed for only part of it)
(1) CO2 + D-Ribulose 1,5-bisphosphate <=> 3-Phospho-D-glycerate. Reaction R00024. No gene is listed for this step.
(2) 3-Phospho-D-glycerate <=> 3-Phospho-D-glyceroyl phosphate. Reaction R01512 (FRZ59_11075), as in step 7 of reaction sequence 6.
(3) 3-Phospho-D-glyceroyl phosphate <=> D-Glyceraldehyde 3-phosphate. Reaction R01061 (gap), as in step 6 of reaction sequence 6.
(4) D-Glyceraldehyde 3-phosphate <=> Glycerone phosphate. Reaction R01015 (FRZ59_10375), as in step 5 of reaction sequence 6.
(5) D-Glyceraldehyde 3-phosphate + Glycerone phosphate <=> D-Fructose 1,6-bisphosphate. Reaction R01068 (fbaA, FRZ59_13150), as in step 4 of reaction sequence 6.
(6) D-Fructose 1,6-bisphosphate <=> D-Fructose 6-phosphate. D-Fructose 1,6-bisphosphate + H2O <=> D-Fructose 6-phosphate + Orthophosphate (R00762, EC 3.1.3.11). Catalysed by fructose-1,6-bisphosphatase I: FRZ59_15815.
(7) D-Fructose 6-phosphate + D-Glyceraldehyde 3-phosphate <=> D-Erythrose 4-phosphate + D-Xylulose 5-phosphate. Reaction R01067 (FRZ59_00705, FRZ59_00710), as in step 1 of reaction sequence 13.
(8) D-Erythrose 4-phosphate + Glycerone phosphate <=> Sedoheptulose 1,7-bisphosphate. Sedoheptulose 1,7-bisphosphate <=> Glycerone phosphate + D-Erythrose 4-phosphate (R01829, EC 4.1.2.13). Catalysed by fructose-bisphosphate aldolase, class II: fbaA; fructose-bisphosphate aldolase, class I: FRZ59_13150.
(9) From the product of step 7: D-Erythrose 4-phosphate + D-Fructose 6-phosphate <=> Sedoheptulose 7-phosphate + D-Glyceraldehyde 3-phosphate. Reaction R08575 (fsa), as in step 2 of reaction sequence 13.
(10) From the product of step 8: Sedoheptulose 1,7-bisphosphate <=> Sedoheptulose 7-phosphate. Reaction R01845. No gene is listed for this step.
(11) Sedoheptulose 7-phosphate + D-Glyceraldehyde 3-phosphate <=> D-Ribose 5-phosphate + D-Xylulose 5-phosphate. Reaction R01641 (FRZ59_00705, FRZ59_00710), as in step 3 of reaction sequence 13.
(12) D-Ribose 5-phosphate <=> D-Ribulose 5-phosphate. Reaction R01056 (rpiB), as in step 5 of reaction sequence 13.
(13) From the product of step 11: D-Xylulose 5-phosphate <=> D-Ribulose 5-phosphate. Reaction R01529 (FRZ59_14930), as in step 4 of reaction sequence 13.
(14) D-Ribulose 5-phosphate <=> D-Ribulose 1,5-bisphosphate. Reaction R01523. No gene is listed for this step.

## Reaction sequence 31 (genes listed for only part of it)
(1) UDP-N-acetyl-alpha-D-glucosamine <=> UDP-3-O-(3-hydroxytetradecanoyl)-N-acetylglucosamine. (3R)-3-Hydroxytetradecanoyl-[acyl-carrier protein] + UDP-N-acetyl-alpha-D-glucosamine <=> Acyl-carrier protein + UDP-3-O-(3-hydroxytetradecanoyl)-N-acetylglucosamine (R04567, EC 2.3.1.129). Catalysed by UDP-N-acetylglucosamine acyltransferase: lpxA (FRZ59_03095).
(2) UDP-3-O-(3-hydroxytetradecanoyl)-N-acetylglucosamine <=> UDP-3-O-(3-hydroxytetradecanoyl)-D-glucosamine. UDP-3-O-(3-hydroxytetradecanoyl)-N-acetylglucosamine + H2O <=> UDP-3-O-(3-hydroxytetradecanoyl)-D-glucosamine + Acetate (R04587, EC 3.5.1.108). Catalysed by UDP-3-O-[3-hydroxymyristoyl] N-acetylglucosamine deacetylase / 3-hydroxyacyl-[acyl-carrier-protein] dehydratase: FRZ59_03100.
(3) UDP-3-O-(3-hydroxytetradecanoyl)-D-glucosamine <=> UDP-2,3-bis(3-hydroxytetradecanoyl)glucosamine. UDP-3-O-(3-hydroxytetradecanoyl)-D-glucosamine + (3R)-3-Hydroxytetradecanoyl-[acyl-carrier protein] <=> UDP-2,3-bis(3-hydroxytetradecanoyl)glucosamine + Acyl-carrier protein (R04550, EC 2.3.1.191). Catalysed by UDP-3-O-[3-hydroxymyristoyl] glucosamine N-acyltransferase: lpxD (FRZ59_03105).
(4) UDP-2,3-bis(3-hydroxytetradecanoyl)glucosamine <=> Lipid X. UDP-2,3-bis(3-hydroxytetradecanoyl)glucosamine + H2O <=> UMP + Lipid X (R04549, EC 3.6.1.54). Catalysed by UDP-2,3-diacylglucosamine hydrolase: FRZ59_02635.
(5) UDP-2,3-bis(3-hydroxytetradecanoyl)glucosamine + Lipid X <=> Lipid A disaccharide. UDP-2,3-bis(3-hydroxytetradecanoyl)glucosamine + Lipid X <=> UDP + Lipid A disaccharide (R04606, EC 2.4.1.182). Catalysed by lipid-A-disaccharide synthase: FRZ59_09400.
(6) Lipid A disaccharide <=> 2,3,2'3'-Tetrakis(3-hydroxytetradecanoyl)-D-glucosaminyl-1,6-beta-D-glucosamine 1,4'-bisphosphate. ATP + Lipid A disaccharide <=> ADP + 2,3,2'3'-Tetrakis(3-hydroxytetradecanoyl)-D-glucosaminyl-1,6-beta-D-glucosamine 1,4'-bisphosphate (R04657, EC 2.7.1.130). Catalysed by tetraacyldisaccharide 4'-kinase: lpxK (FRZ59_09900).
(7) 2,3,2'3'-Tetrakis(3-hydroxytetradecanoyl)-D-glucosaminyl-1,6-beta-D-glucosamine 1,4'-bisphosphate <=> 3-Deoxy-D-manno-octulosonyl-lipid IV(A). 2,3,2'3'-Tetrakis(3-hydroxytetradecanoyl)-D-glucosaminyl-1,6-beta-D-glucosamine 1,4'-bisphosphate + CMP-3-deoxy-D-manno-octulosonate <=> 3-Deoxy-D-manno-octulosonyl-lipid IV(A) + CMP (R04658, EC 2.4.99.12). Catalysed by 3-deoxy-D-manno-octulosonic-acid transferase: FRZ59_18215.
(8) 3-Deoxy-D-manno-octulosonyl-lipid IV(A) <=> KDO2-lipid IVA. 3-Deoxy-D-manno-octulosonyl-lipid IV(A) + CMP-3-deoxy-D-manno-octulosonate <=> KDO2-lipid IVA + CMP (R05074, EC 2.4.99.13). Catalysed by 3-deoxy-D-manno-octulosonic-acid transferase: FRZ59_18215.
(9) KDO2-lipid IVA <=> Lauroyl-KDO2-lipid IV(A). Dodecanoyl-[acyl-carrier protein] + KDO2-lipid IVA <=> Lauroyl-KDO2-lipid IV(A) + Acyl-carrier protein (R05146, EC 2.3.1.241). Catalysed by Kdo2-lipid IVA lauroyltransferase/acyltransferase: FRZ59_15855.
(10) Lauroyl-KDO2-lipid IV(A) <=> KDO2-lipid A. Reaction R05075. No gene is listed for this step.

## Reaction sequence 32 (genes listed for only part of it)
(1) L-Aspartate <=> 4-Phospho-L-aspartate. Reaction R00480 (FRZ59_13500, thrA), as in step 1 of reaction sequence 8.
(2) 4-Phospho-L-aspartate <=> L-Aspartate 4-semialdehyde. Reaction R02291 (FRZ59_09170), as in step 2 of reaction sequence 8.
(3) L-Aspartate 4-semialdehyde <=> (2S,4S)-4-Hydroxy-2,3,4,5-tetrahydrodipicolinate. Reaction R10147 (FRZ59_00420, FRZ59_00950), as in step 3 of reaction sequence 8.
(4) (2S,4S)-4-Hydroxy-2,3,4,5-tetrahydrodipicolinate <=> 2,3,4,5-Tetrahydrodipicolinate. Reaction R04198 (dapB), as in step 4 of reaction sequence 8. Alternatively: Reaction R04199 (dapB), as in step 4 of reaction sequence 8.
(5) 2,3,4,5-Tetrahydrodipicolinate <=> N-Succinyl-2-L-amino-6-oxoheptanedioate. Succinyl-CoA + 2,3,4,5-Tetrahydrodipicolinate + H2O <=> CoA + N-Succinyl-2-L-amino-6-oxoheptanedioate (R04365, EC 2.3.1.117). Catalysed by 2,3,4,5-tetrahydropyridine-2,6-dicarboxylate N-succinyltransferase: FRZ59_08350.
(6) N-Succinyl-2-L-amino-6-oxoheptanedioate <=> N-Succinyl-LL-2,6-diaminoheptanedioate. N-Succinyl-LL-2,6-diaminoheptanedioate + 2-Oxoglutarate <=> N-Succinyl-2-L-amino-6-oxoheptanedioate + L-Glutamate (R04475, EC 2.6.1.17). Catalysed by acetylornithine/N-succinyldiaminopimelate aminotransferase: FRZ59_04960.
(7) N-Succinyl-LL-2,6-diaminoheptanedioate <=> LL-2,6-Diaminoheptanedioate. Reaction R02734. No gene is listed for this step.
(8) LL-2,6-Diaminoheptanedioate <=> meso-2,6-Diaminoheptanedioate. Reaction R02735 (FRZ59_04520), as in step 6 of reaction sequence 8.
(9) meso-2,6-Diaminoheptanedioate <=> L-Lysine. Reaction R00451 (lysA), as in step 7 of reaction sequence 8.

## Reaction sequence 33 (genes listed for only part of it)
(1) Acetyl-CoA <=> Pyruvate. Reaction R01196 or R10866. No gene is listed for this step.
(2) Pyruvate <=> Phosphoenolpyruvate. Reaction R00199 or R00206. No gene is listed for this step.
(3) Phosphoenolpyruvate <=> Oxaloacetate. Orthophosphate + Oxaloacetate <=> H2O + Phosphoenolpyruvate + CO2 (R00345, EC 4.1.1.31). Catalysed by phosphoenolpyruvate carboxylase: FRZ59_16050.
- Alternative to steps 2-3: Pyruvate <=> Oxaloacetate. ATP + Pyruvate + HCO3- <=> ADP + Orthophosphate + Oxaloacetate (R00344, EC 6.4.1.1). Catalysed by pyruvate carboxylase subunit A: accC (FRZ59_10600).
(4) Oxaloacetate <=> (S)-Malate. Reaction R00342 (mdh), as in step 10 of reaction sequence 2.
(5) (S)-Malate <=> Fumarate. Reaction R01082 (fumC), as in step 9 of reaction sequence 2.
(6) Fumarate <=> Succinate. Reaction R02164 (FRZ59_03545, FRZ59_03540, FRZ59_03550), as in step 8 of reaction sequence 2.
(7) Succinate <=> Succinyl-CoA. Reaction R00405 (sucD, sucC), as in step 7 of reaction sequence 2.
(8) Succinyl-CoA <=> 2-Oxoglutarate. Reaction R01197. No gene is listed for this step.
(9) 2-Oxoglutarate <=> Isocitrate. Reaction R00267 (FRZ59_17415), as in step 3 of reaction sequence 2.
(10) Isocitrate <=> cis-Aconitate. Reaction R01900 (FRZ59_09960, FRZ59_16410), as in step 2 of reaction sequence 2.
(11) cis-Aconitate <=> Citrate. Reaction R01325 (FRZ59_09960, FRZ59_16410), as in step 2 of reaction sequence 2.
(12) Citrate <=> (3S)-Citryl-CoA. Reaction R01322. No gene is listed for this step.
(13) (3S)-Citryl-CoA <=> Oxaloacetate + Acetyl-CoA. Reaction R00354. No gene is listed for this step.

## Reaction sequence 34 (genes listed for only part of it)
(1) GTP <=> 2,5-Diamino-6-(5-phospho-D-ribosylamino)pyrimidin-4(3H)-one. GTP + 4 H2O <=> Formate + 2,5-Diamino-6-(5-phospho-D-ribosylamino)pyrimidin-4(3H)-one + 2 Orthophosphate (R00425, EC 3.5.4.25). Catalysed by 3,4-dihydroxy 2-butanone 4-phosphate synthase / GTP cyclohydrolase II: FRZ59_01165.
(2) 2,5-Diamino-6-(5-phospho-D-ribosylamino)pyrimidin-4(3H)-one <=> 5-Amino-6-(5'-phosphoribosylamino)uracil. 2,5-Diamino-6-(5-phospho-D-ribosylamino)pyrimidin-4(3H)-one + H2O <=> 5-Amino-6-(5'-phosphoribosylamino)uracil + Ammonia (R03459, EC 3.5.4.26). Catalysed by diaminohydroxyphosphoribosylaminopyrimidine deaminase / 5-amino-6-(5-phosphoribosylamino)uracil reductase: ribD (FRZ59_13310).
(3) 5-Amino-6-(5'-phosphoribosylamino)uracil <=> 5-Amino-6-(5'-phospho-D-ribitylamino)uracil. 5-Amino-6-(5'-phospho-D-ribitylamino)uracil + NADP+ <=> 5-Amino-6-(5'-phosphoribosylamino)uracil + NADPH + H+ (R03458, EC 1.1.1.193). Catalysed by diaminohydroxyphosphoribosylaminopyrimidine deaminase / 5-amino-6-(5-phosphoribosylamino)uracil reductase: ribD.
(4) 5-Amino-6-(5'-phospho-D-ribitylamino)uracil <=> 5-Amino-6-(1-D-ribitylamino)uracil. Reaction R07280. No gene is listed for this step.
(5) New starting compound: D-Ribulose 5-phosphate <=> L-3,4-Dihydroxybutan-2-one 4-phosphate. D-Ribulose 5-phosphate <=> L-3,4-Dihydroxybutan-2-one 4-phosphate + Formate (R07281, EC 4.1.99.12). Catalysed by 3,4-dihydroxy 2-butanone 4-phosphate synthase / GTP cyclohydrolase II: FRZ59_01165.
(6) 5-Amino-6-(1-D-ribitylamino)uracil + L-3,4-Dihydroxybutan-2-one 4-phosphate <=> 6,7-Dimethyl-8-(D-ribityl)lumazine. 5-Amino-6-(1-D-ribitylamino)uracil + L-3,4-Dihydroxybutan-2-one 4-phosphate <=> 6,7-Dimethyl-8-(D-ribityl)lumazine + 2 H2O + Orthophosphate (R04457, EC 2.5.1.78). Catalysed by 6,7-dimethyl-8-ribityllumazine synthase: FRZ59_18290.

Name of this pathway: Metabolic pathways - Anseongella ginsenosidimutans
KEGG pathway agd01100
